Pathway: Streptomycin biosynthesis - Yersinia pestis Pestoides F (biovar Antiqua)
KEGG pathway ypp00521
Organism: Yersinia pestis Pestoides F (biovar Antiqua) (Prokaryotes > Bacteria > Enterobacteria > Yersinia)
Projected from a reference pathway through KEGG orthologs, so not all of it need apply to this organism.
Class: Metabolism > Biosynthesis of other secondary metabolites

Streptomycin is an aminocyclitol-aminoglycoside antibiotic produced by Streptomyces griseus. Streptomycin consists of aminocyclitol (streptidine), 6-deoxyhexose (streptose), and N-methyl-L-glucosamine moieties, which are formed by independent biosynthetic pathways. All of the moieties are derived from D-glucose. The streptidine moiety is synthesized via myo-inositol, which is then oxidized at C-1 and transaminated to give scyllo-inosamine. After phosphorylation, the compound is transamidinated by arginine. The same procedure is repeated at the C-3 position. The streptose moiety is made from D-glucose via a dTDP-glucose pathway. The exact biosynthetic route for the N-methyl-L-glucosamine moiety is unknown, though the biosynthetic gene cluster have been proposed.

dTDP-L-Rha biosynthesis, Glc-1P => dTDP-L-Rha (module M00793, partly present):
(1) D-Glucose 1-phosphate => dTDP-glucose. dTTP + D-Glucose 1-phosphate <=> Diphosphate + dTDP-glucose (R02328, EC 2.7.7.24). Catalysed by glucose-1-phosphate thymidylyltransferase: YPDSF_3479.
(2) dTDP-glucose => dTDP-4-oxo-6-deoxy-D-glucose. dTDP-glucose <=> dTDP-4-oxo-6-deoxy-D-glucose + H2O (R06513, EC 4.2.1.46). Catalysed by dTDP-glucose 4,6-dehydratase: YPDSF_3480.
(3) dTDP-4-oxo-6-deoxy-D-glucose => dTDP-4-dehydro-beta-L-rhamnose. Reaction R06514. No gene is listed for this step.
(4) dTDP-4-dehydro-beta-L-rhamnose => dTDP-L-rhamnose. Reaction R02777. No gene is listed for this step.

Further reactions:
  D-Glucose 1-phosphate <=> D-Glucose 6-phosphate (R08639, EC 5.4.2.2). Catalysed by phosphoglucomutase: YPDSF_1589.
  1D-myo-Inositol 3-phosphate => myo-Inositol. 1D-myo-Inositol 3-phosphate + H2O <=> myo-Inositol + Orthophosphate (R01187, EC 3.1.3.25). Catalysed by myo-inositol-1(or 4)-monophosphatase: YPDSF_2244.
  myo-Inositol => 2,4,6/3,5-Pentahydroxycyclohexanone. myo-Inositol + NAD+ <=> 2,4,6/3,5-Pentahydroxycyclohexanone + NADH + H+ (R01183, EC 1.1.1.18). Catalysed by myo-inositol 2-dehydrogenase / D-chiro-inositol 1-dehydrogenase: YPDSF_2674, YPDSF_2675.
  D-Glucose => D-Glucose 6-phosphate. ATP + D-Glucose <=> ADP + D-Glucose 6-phosphate (R00299, EC 2.7.1.2). Catalysed by glucokinase: YPDSF_2084.
